ZS_bin_23_pep (JianfengLiu1/Biohydrogen_GEMs_iMeta): Arginine and proline metabolism
Organism: an organism or community that the file does not name
12 reactions and 10 genes.
The model file names no subsystems; reactions are grouped by the subsystem or pathway that their identifiers have in BiGG, VMH, KEGG or MetaCyc, so a group may be only a fragment of its pathway.

1. Acetylornithine transaminase, EC 2.6.1.11
   N2-Acetyl-L-ornithine + 2-Oxoglutarate ⇌ N-Acetyl-L-glutamate 5-semialdehyde + L-Glutamate  (cytosol)
   Genes: ZS_bin_23_GM001339

2. N-acetyl-g-glutamyl-phosphate reductase, EC 1.2.1.38
   N-Acetyl-L-glutamate 5-semialdehyde + NADP+ + Phosphate ⇌ N-Acetyl-L-glutamyl 5-phosphate + H+ + NADPH  (cytosol)
   Genes: ZS_bin_23_GM001342

3. N-acetylornithine deacetylase
   N-Acetyl-L-glutamate 5-semialdehyde + H2O → Acetate + L-Glutamate 5-semialdehyde  (cytosol)

4. Ornithine transaminase, EC 2.6.1.13
   2-Oxoglutarate + Ornithine ⇌ L-Glutamate 5-semialdehyde + L-Glutamate  (cytosol)

5. N-acetylglutamate synthase, EC 2.3.1.1
   Acetyl-CoA + L-Glutamate → N-Acetyl-L-glutamate + CoA + H+  (cytosol)
   Genes: ZS_bin_23_GM001341

6. Acetylglutamate kinase, EC 2.7.2.8
   N-Acetyl-L-glutamate + ATP → N-Acetyl-L-glutamyl 5-phosphate + ADP  (cytosol)
   Genes: ZS_bin_23_GM001340

7. Glutamate 5-kinase, EC 2.7.2.11
   ATP + L-Glutamate → ADP + L-Glutamate 5-phosphate  (cytosol)
   Genes: ZS_bin_23_GM000597

8. Glutamate 5 semialdehyde dehydrogenase, EC 1.2.1.41
   L-Glutamate 5-phosphate + H+ + NADH → L-Glutamate 5-semialdehyde + NAD+ + Phosphate  (cytosol)

9. Carbamoyl-phosphate synthase (glutamine-hydrolysing), EC 6.3.5.5
   2 ATP + L-Glutamine + H2O + Bicarbonate → 2 ADP + Carbamoyl phosphate + L-Glutamate + 2 H+ + Phosphate  (cytosol)
   Genes: ZS_bin_23_GM000995 or ZS_bin_23_GM000996 or (ZS_bin_23_GM000995 and ZS_bin_23_GM000996)

10. Ornithine carbamoyltransferase, EC 2.1.3.3
   Carbamoyl phosphate + Ornithine ⇌ L-Citrulline + H+ + Phosphate  (cytosol)
   Genes: ZS_bin_23_GM001121

11. Argininosuccinate synthase, EC 6.3.4.5
   L-Aspartate + ATP + L-Citrulline → AMP + N(omega)-(L-Arginino)succinate + H+ + Diphosphate  (cytosol)
   Genes: ZS_bin_23_GM001123

12. Argininosuccinate lyase, EC 4.3.2.1
   N(omega)-(L-Arginino)succinate ⇌ L-Arginine + Fumarate  (cytosol)
   Genes: ZS_bin_23_GM001122